Model Exported from COBRA Toolbox (emilpaulitz/PCM): porphyrin and chlorophyll metabolism
Organism: Arabidopsis thaliana
22 reactions and 26 genes.

reaction | equation | compartment | EC | gene rule | PMID
protoporphyrinogen-IX:oxygen oxidoreductase | 3 O2, oxygen + Protoporphyrinogen_IX → 3 Hydrogen peroxide + Protoporphyrin | chloroplast | 1.3.3.4 | GH714_022103 | -
Mg-protoporphyrin IX magnesio-lyase d0 | H2O, water + Adenosine 5-triphosphate + Magnesium_cation + Protoporphyrin ⇌ Adenosine 5-diphosphate + Orthophosphate + 3 H+, proton + Magnesium_protoporphyrin | chloroplast | 6.6.1.1 | (ALB1 and lcl_JAAGAX010000008.1_prot_KAF2305209.1_1717 and (lcl_JAAGAX010000016.1_prot_KAF2289405.1_626 or lcl_JAAGAX010000016.1_prot_KAF2289408.1_623)) or (ALB1 and (lcl_JAAGAX010000016.1_prot_KAF2289405.1_626 or lcl_JAAGAX010000016.1_prot_KAF2289408.1_623) and lcl_JAAGAX010000008.1_prot_KAF2305209.1_1717) | -
Chlorophyllide-a:NADP+ 7,8-oxidoreductase | Nicotinamide adenine dinucleotide phosphate + Chlorophyllide a ⇌ Nicotinamide adenine dinucleotide phosphate - reduced + H+, proton + Protochlorophyllide | chloroplast | 1.3.1.33 | GH714_025237 or GH714_025296 | -
L-glutamate-semialdehyde: NADP+ oxidoreductase(L-glutamyl-tRNA(Glu)-forming) | Nicotinamide adenine dinucleotide phosphate - reduced + H+, proton + L-Glutamyl-tRNA(Glu) ⇌ Nicotinamide adenine dinucleotide phosphate + tRNA(Glu) + S-4-Amino-5-oxopentanoate | chloroplast | 1.2.1.70 | GH714_003768 or GH714_009596 | -
(S)-4-Amino-5-oxopentanoate 4,5-aminomutase | S-4-Amino-5-oxopentanoate → 5-Aminolevulinate | chloroplast | 5.4.3.8 | GH714_000751 | -
porphobilinogen synthase | 2 5-Aminolevulinate → 2 H2O, water + H+, proton + Porphobilinogen | chloroplast | 4.2.1.24 | GH714_023473 or GH714_023870 | -
uroporphyrinogen I synthetase d0 | H2O, water + 4 Porphobilinogen → 4 Ammonia + Hydroxymethylbilane | chloroplast | 2.5.1.61 | - | -
URO-synthase_d0 | Hydroxymethylbilane ⇌ H2O, water + Uroporphyrinogen_III | chloroplast | 4.2.1.75 | - | -
Fe(II):oxygen oxidoreductase; | O2, oxygen + 4 H+, proton + 4 Fe2+ ⇌ 2 H2O, water + 4 Fe3+ | chloroplast | 1.16.3.1 | FER4 or FER1 or FER2 or FER3 | -
uroporphyrinogen III decarboxylase d0 | 4 H+, proton + Uroporphyrinogen_III → 4 CO2, carbon dioxide + Coproporphyrinogen_III | chloroplast | 4.1.1.37 | lcl_JAAGAX010000013.1_prot_KAF2296415.1_110 | -
chlorophyllide-a:NADP+ oxidoreductase | Nicotinamide adenine dinucleotide phosphate - reduced + Divinyl chlorophyllide a ⇌ Nicotinamide adenine dinucleotide phosphate + H+, proton + Chlorophyllide a | chloroplast | 1.3.1.75 | GH714_018993 | -
chlorophyllide-a:NADP+ 7,8-oxidoreductase | Nicotinamide adenine dinucleotide phosphate + Divinyl chlorophyllide a ⇌ Nicotinamide adenine dinucleotide phosphate - reduced + 3 H+, proton + Divinylprotochlorophyllide | chloroplast | 1.3.1.33 | GH714_025237 or GH714_025296 | -
chlorophyllide-a:NADP+ oxidoreductase | Nicotinamide adenine dinucleotide phosphate - reduced + H+, proton + Divinylprotochlorophyllide → Nicotinamide adenine dinucleotide phosphate + Protochlorophyllide | chloroplast | 1.3.1.75 | GH714_018993 | -
chlorophyllide-a oxygenase | 2 Nicotinamide adenine dinucleotide phosphate - reduced + 2 O2, oxygen + 2 H+, proton + Chlorophyllide a → 3 H2O, water + 2 Nicotinamide adenine dinucleotide phosphate + Chlorophyllide_b | chloroplast | 1.14.13.122 | - | -
chlorophyll synthase | 2 H+, proton + [PR010401] Phytyl_diphosphate + Chlorophyllide_b ⇌ Diphosphate, Pyrophosphate + [PR010401] Chlorophyll_b | chloroplast | 2.5.1.62 | GH714_017742 or lcl_JAAGAX010000008.1_prot_KAF2306410.1_877 | -
chlorophyll synthase | H+, proton + Chlorophyllide a + [PR010401] Phytyl_diphosphate ⇌ Diphosphate, Pyrophosphate + [PR010401] Chlorophyll_a | chloroplast | 2.5.1.62 | GH714_017742 or lcl_JAAGAX010000008.1_prot_KAF2306410.1_877 | -
magnesium-protoporphyrin IX monomethyl ester (oxidative) cyclase | Nicotinamide adenine dinucleotide phosphate - reduced + O2, oxygen + H+, proton + Magnesium protoporphyrin monomethyl ester → H2O, water + Nicotinamide adenine dinucleotide phosphate + 13(1)-Hydroxy-magnesium-protoporphyrin IX 13-monomethyl ester | chloroplast | 1.14.13.81 | GH714_003762 or lcl_JAAGAX010000008.1_prot_KAF2305329.1_1461 | -
magnesium-protoporphyrin IX monomethyl ester (oxidative) cyclase | Nicotinamide adenine dinucleotide phosphate - reduced + O2, oxygen + H+, proton + 13(1)-Hydroxy-magnesium-protoporphyrin IX 13-monomethyl ester → 2 H2O, water + Nicotinamide adenine dinucleotide phosphate + 13(1)-Oxo-magnesium-protoporphyrin IX 13-monomethyl ester | chloroplast | 1.14.13.81 | GH714_003762 or lcl_JAAGAX010000008.1_prot_KAF2305329.1_1461 | -
magnesium-protoporphyrin IX monomethyl ester (oxidative) cyclase | Nicotinamide adenine dinucleotide phosphate - reduced + O2, oxygen + 13(1)-Oxo-magnesium-protoporphyrin IX 13-monomethyl ester → 2 H2O, water + Nicotinamide adenine dinucleotide phosphate + Divinylprotochlorophyllide | chloroplast | 1.14.13.81 | GH714_003762 or lcl_JAAGAX010000008.1_prot_KAF2305329.1_1461 | -
protoheme ferro-lyase (protoporphyrin-forming) | Protoporphyrin + Fe2+ ⇌ 2 H+, proton + Heme | chloroplast | 4.98.1.1 | FC1 or FC2 | -
glutamate-tRNA synthetase | Adenosine 5-triphosphate + Glutamate + tRNA(Glu) → Diphosphate, Pyrophosphate + Adenosine 5-monophosphate + L-Glutamyl-tRNA(Glu) | chloroplast | 6.1.1.17 | lcl_JAAGAX010000015.1_prot_KAF2290714.1_1842 | -
S-adenosyl-L-methionine:magnesium-protoporphyrin-IX O-methyltransferase | S-Adenosylmethionine + Magnesium_protoporphyrin ⇌ Adenosylhomocysteine + Magnesium protoporphyrin monomethyl ester | chloroplast | 2.1.1.11 | GH714_040496 | -

Genes: GH714_000751, GH714_022103, GH714_025237, GH714_025296, GH714_003768, GH714_009596, GH714_040496, GH714_018993, lcl_JAAGAX010000015.1_prot_KAF2290714.1_1842, GH714_023473, GH714_023870, lcl_JAAGAX010000013.1_prot_KAF2296415.1_110, ALB1, lcl_JAAGAX010000008.1_prot_KAF2305209.1_1717, lcl_JAAGAX010000016.1_prot_KAF2289405.1_626, lcl_JAAGAX010000016.1_prot_KAF2289408.1_623, GH714_003762, lcl_JAAGAX010000008.1_prot_KAF2305329.1_1461, GH714_017742, lcl_JAAGAX010000008.1_prot_KAF2306410.1_877, FER4, FER1, FER2, FER3, FC1, FC2